One subsystem of EMBL GEMs Bacteroides graminisolvens DSM 19988 JCM 15093, a genome-scale metabolic model of Bacteroides graminisolvens DSM 19988 JCM 15093: 13 reactions and 11 genes.
The model file names no subsystems; reactions are grouped by the subsystem or pathway that their identifiers have in BiGG, VMH, KEGG or MetaCyc, so a group may be only a fragment of its pathway.

1. 2-dehydro-3-deoxy-phosphogluconate aldolase, EC 4.1.2.55
   2-Dehydro-3-deoxy-D-gluconate 6-phosphate → Glyceraldehyde 3-phosphate + Pyruvate  (cytosol)
   Genes: WP_024997274.1

2. Transaldolase, EC 2.2.1.2
   Glyceraldehyde 3-phosphate + Sedoheptulose 7-phosphate ⇌ D-Erythrose 4-phosphate + D-Fructose 6-phosphate  (cytosol)
   Genes: WP_024997160.1

3. Sedoheptulose 1,7-bisphosphate D-glyceraldehyde-3-phosphate-lyase, EC 4.1.2.13
   Sedoheptulose 1,7-bisphosphate ⇌ Dihydroxyacetone phosphate + D-Erythrose 4-phosphate  (cytosol)

4. Transketolase, EC 2.2.1.1
   D-Erythrose 4-phosphate + D-Xylulose 5-phosphate ⇌ D-Fructose 6-phosphate + Glyceraldehyde 3-phosphate  (cytosol)
   Genes: WP_027318021.1

5. Transketolase, EC 2.2.1.1
   Alpha-D-Ribose 5-phosphate + D-Xylulose 5-phosphate ⇌ Glyceraldehyde 3-phosphate + Sedoheptulose 7-phosphate  (cytosol)
   Genes: WP_027318021.1

6. Phosphofructokinase (s7p), EC 2.7.1.11
   ATP + Sedoheptulose 7-phosphate → ADP + H+ + Sedoheptulose 1,7-bisphosphate  (cytosol)
   Genes: WP_024995438.1

7. Glucose 6-phosphate dehydrogenase, EC 1.1.1.49
   D-Glucose 6-phosphate + NADP+ ⇌ 6-phospho-D-glucono-1,5-lactone + H+ + NADPH  (cytosol)
   Genes: WP_024995785.1

8. 6-phosphogluconolactonase, EC 3.1.1.31
   6-phospho-D-glucono-1,5-lactone + H2O → 6-Phospho-D-gluconate + H+  (cytosol)
   Genes: WP_024995784.1 or WP_024996882.1

9. Phosphogluconate dehydrogenase, EC 1.1.1.44
   6-Phospho-D-gluconate + NADP+ → CO2 + NADPH + D-Ribulose 5-phosphate  (cytosol)
   Genes: WP_024995786.1

10. Ribulose 5-phosphate 3-epimerase, EC 5.1.3.1
   D-Ribulose 5-phosphate ⇌ D-Xylulose 5-phosphate  (cytosol)
   Genes: WP_024996635.1

11. Ribose-5-phosphate isomerase, EC 5.3.1.6
   Alpha-D-Ribose 5-phosphate ⇌ D-Ribulose 5-phosphate  (cytosol)
   Genes: WP_024996712.1

12. Glucose 6 phosphate isomerase, EC 5.3.1.9
   D-Glucose 6-phosphate ⇌ Beta D glucose 6 phosphate  (cytosol)
   Genes: WP_024996594.1

13. Beta-D-Glucose-6-phosphate NADP+ 1-oxoreductase, EC 1.1.1.49
   NADP+ + Beta D glucose 6 phosphate → 6-phospho-D-glucono-1,5-lactone + H+ + NADPH  (cytosol)
   Genes: WP_024995785.1

Subsystem: Pentose phosphate pathway